ethanol degradation IV in an organism or community that the file does not name
Subsystem of GCA_003086375-draft (mjrimon/Sulfolobus-panGEM), a genome-scale metabolic model of an organism or community that the file does not name. It holds 3 reactions and 1 gene.

reaction | equation | compartment | EC | gene rule | PMID
rxn00175_c0: Acetate:CoA ligase (AMP-forming) | ATP + CoA + Acetate => H+ + AMP + PPi + Acetyl-CoA | cytosol | 6.2.1.1 | PVU70604.1 | -
rxn00226_c0: ATP:acetate adenylyltransferase | ATP + Acetate => PPi + Acetyl adenylate | cytosol | 6.2.1.1 | PVU70604.1 | -
rxn00176_c0: acetyl adenylate:CoA acetyltransferase | CoA + Acetyl adenylate => H+ + AMP + Acetyl-CoA | cytosol | 6.2.1.1 | PVU70604.1 | -